One subsystem of Path2Models BMID000000141626, a genome-scale metabolic model of Halopiger xanaduensis (strain DSM 18323 / JCM 14033 / SH-6): 30 reactions and 62 genes.
The model assigns no subsystems; reactions are grouped by the KEGG pathway of their KEGG reaction, so a group may be only a fragment of its pathway. Arrows are two-way because the pipeline did not curate directions.

reaction | equation | compartment | EC | gene rule | PMID
5-phosphoribosylamine:diphosphate phospho-alpha-D-ribosyltransferase (glutamate-amidating) | H2O + L-glutamine zwitterion + 5-phosphoribosyl diphosphate ⇌ diphosphate(3-) + 5-phosphonato-D-ribosylaminium(1-) + L-glutamate | intracellular | 2.4.2.14 | purF or MetaCyc_GIXL_3509_MONOMER | -
hydrogen-carbonate:L-glutamine amido-ligase (ADP-forming, carbamate-phosphorylating) | H2O + 2 ATP + L-glutamine zwitterion + bicarbonate ⇌ 2 H(+) + carbamoyl phosphate(2-) + 2 ADP + L-glutamate + phosphate | intracellular | 6.3.5.5 | carA or carB or MetaCyc_GIXL_2052_MONOMER or MetaCyc_GIXL_3013_MONOMER | -
carbamoyl-phosphate:L-aspartate carbamoyltransferase | H(+) + N-carbamoyl-L-aspartate(2-) + phosphate ⇌ carbamoyl phosphate(2-) + L-aspartate(1-) | intracellular | 2.1.3.2 | pyrB or pyrI or MetaCyc_GIXL_2555_MONOMER or MetaCyc_GIXL_2554_MONOMER | -
IMP:L-aspartate ligase (GDP-forming) | H(+) + IMP(2-) + L-aspartate(1-) + GTP ⇌ 2 H(+) + GDP(2-) + N(6)-(1,2-dicarboxylatoethyl)-AMP(4-) + phosphate | intracellular | 6.3.4.4 | HALXA_RS14835 or MetaCyc_GIXL_3074_MONOMER | -
N6-(1,2-dicarboxyethyl)AMP AMP-lyase (fumarate-forming) | AMP + fumarate(2-) ⇌ N(6)-(1,2-dicarboxylatoethyl)-AMP(4-) | intracellular | 4.3.2.2 | purB or MetaCyc_GIXL_3020_MONOMER | -
L-aspartate:L-glutamine amido-ligase (AMP-forming) | H2O + ATP + L-glutamine zwitterion + L-aspartate(1-) ⇌ H(+) + diphosphate(3-) + AMP + L-asparagine zwitterion + L-glutamate | intracellular | 6.3.5.4 | asnB or HALXA_RS08160 or HALXA_RS12650 or HALXA_RS18655 or gltB or MetaCyc_GIXL_3709_MONOMER or MetaCyc_GIXL_1698_MONOMER or MetaCyc_GIXL_2630_MONOMER | -
L-Asparagine amidohydrolase | NH4(+) + L-aspartate(1-) ⇌ L-asparagine zwitterion + H2O | intracellular | 3.5.1.1, 3.5.1.38, 3.5.5.4 | HALXA_RS18655 or asnB or HALXA_RS08160 or HALXA_RS12650 or MetaCyc_GIXL_1007_MONOMER or MetaCyc_GIXL_3869_MONOMER | -
L-aspartate:ammonia ligase (AMP-forming) | H(+) + diphosphate(3-) + AMP + L-asparagine zwitterion ⇌ NH4(+) + ATP + L-aspartate(1-) | intracellular | 6.3.1.1, 6.3.5.4 | asnB or HALXA_RS18655 or HALXA_RS08160 or HALXA_RS12650 or MetaCyc_GIXL_3709_MONOMER or MetaCyc_GIXL_1698_MONOMER or MetaCyc_GIXL_2630_MONOMER | -
L-Aspartic acid:oxygen oxidoreductase (deaminating) | H2O + dioxygen + L-aspartate(1-) ⇌ NH4(+) + hydrogen peroxide + oxaloacetate | intracellular | 1.4.3.15, 1.4.3.16, 1.4.3.2 | HALXA_RS05830 | -
L-glutamate:NAD+ oxidoreductase (deaminating) | H2O + NAD(+) + L-glutamate ⇌ H(+) + NADH(2-) + NH4(+) + 2-oxoglutarate | intracellular | 1.4.1.2, 1.4.1.3, 1.4.1.4 | gdhB or gdhB or HALXA_RS09710 or HALXA_RS09615 or gltB or HALXA_RS15435 or HALXA_RS17435 or MetaCyc_GIXL_1426_MONOMER or MetaCyc_GIXL_2014_MONOMER | -
L-Aspartate:2-oxoglutarate aminotransferase | oxaloacetate + L-glutamate ⇌ 2-oxoglutarate + L-aspartate(1-) | intracellular | 2.6.1.1 | HALXA_RS09615 or HALXA_RS15435 or HALXA_RS17435 or MetaCyc_GIXL_1998_MONOMER or MetaCyc_GIXL_2619_MONOMER or MetaCyc_GIXL_3201_MONOMER or MetaCyc_GIXL_3468_MONOMER or MetaCyc_GIXL_3609_MONOMER | -
L-Glutamate:NADP+ oxidoreductase (transaminating) | H(+) + 2-oxoglutarate + L-glutamine zwitterion + NADPH ⇌ NADP(+) + 2 L-glutamate | intracellular | 1.4.1.13 | gltB or gdhB or HALXA_RS09615 or gdhB or HALXA_RS09710 or HALXA_RS15435 or HALXA_RS17435 or asnB or HALXA_RS08160 or HALXA_RS12650 | -
L-glutamate:NAD+ oxidoreductase (transaminating) | H(+) + NADH(2-) + 2-oxoglutarate + L-glutamine zwitterion ⇌ NAD(+) + 2 L-glutamate | intracellular | 1.4.1.14 | gltB or gdhB or HALXA_RS09615 or gdhB or HALXA_RS09710 or HALXA_RS15435 or HALXA_RS17435 or asnB or HALXA_RS08160 or HALXA_RS12650 | -
L-Glutamate:NADP+ oxidoreductase (deaminating) | H2O + NADP(+) + L-glutamate ⇌ H(+) + NH4(+) + 2-oxoglutarate + NADPH | intracellular | 1.4.1.13, 1.4.1.2, 1.4.1.3, 1.4.1.4 | gdhB or gdhB or HALXA_RS09710 or HALXA_RS09615 or gltB or HALXA_RS15435 or HALXA_RS17435 or MetaCyc_GIXL_2017_MONOMER | -
4-aminobutanoate:2-oxoglutarate aminotransferase | 4-oxobutanoate + L-glutamate ⇌ 4-aminobutanoate + 2-oxoglutarate | intracellular | 2.6.1.19 | HALXA_RS19175 or HALXA_RS11915 | -
4-aminobutyrate transaminase (pyruvate dependent) | 4-oxobutanoate + L-alanine zwitterion ⇌ 4-aminobutanoate + pyruvate | intracellular | 2.6.1.-, 2.6.1.96 | HALXA_RS19175 or HALXA_RS11915 | -
L-Alanine:glyoxylate aminotransferase | pyruvate + glycine ⇌ L-alanine zwitterion + glyoxylate | intracellular | 2.6.1.44 | HALXA_RS13205 or MetaCyc_GIXL_568_MONOMER or MetaCyc_GIXL_1553_MONOMER | -
L-Alanine:2-oxoglutarate aminotransferase | pyruvate + L-glutamate ⇌ 2-oxoglutarate + L-alanine zwitterion | intracellular | 2.6.1.2 | HALXA_RS13205 or HALXA_RS09615 or HALXA_RS15435 or HALXA_RS17435 | -
L-Alanine:NAD+ oxidoreductase (deaminating) | H2O + L-alanine zwitterion + NAD(+) ⇌ H(+) + NADH(2-) + NH4(+) + pyruvate | intracellular | 1.4.1.1 | HALXA_RS13205 | -
Succinate-semialdehyde:NAD+ oxidoreductase | 2 H(+) + NADH(2-) + succinate(2-) ⇌ 4-oxobutanoate + H2O + NAD(+) | intracellular | 1.2.1.16, 1.2.1.24 | HALXA_RS09690 | -
(S)-1-pyrroline-5-carboxylate:NAD+ oxidoreductase | 2 H2O + (S)-1-pyrroline-5-carboxylate + NAD(+) ⇌ H(+) + NADH(2-) + L-glutamate | intracellular | 1.5.1.-, 1.5.1.12 | - | -
L-Glutamate:ammonia ligase (ADP-forming) | H(+) + L-glutamine zwitterion + ADP + phosphate ⇌ NH4(+) + ATP + L-glutamate | intracellular | 6.3.1.2 | glnA or glnA or MetaCyc_GIXL_1381_MONOMER or MetaCyc_GIXL_2325_MONOMER | -
L-glutamine:D-fructose-6-phosphate isomerase (deaminating) | L-glutamine zwitterion + beta-D-fructofuranose 6-phosphate(2-) ⇌ 2-ammonio-2-deoxy-D-glucopyranose 6-phosphate(1-) + L-glutamate | intracellular | 2.6.1.16 | glmS or glmS or MetaCyc_GIXL_1723_MONOMER or MetaCyc_GIXL_2441_MONOMER | -
L-Glutamine amidohydrolase | H2O + L-glutamine zwitterion ⇌ NH4(+) + L-glutamate | intracellular | 1.4.1.13, 1.4.7.1, 3.5.1.2, 3.5.1.38, 4.3.3.6, 6.3.5.4, 6.3.5.5 | glnA or glnA or MetaCyc_GIXL_3709_MONOMER or MetaCyc_GIXL_1424_MONOMER or MetaCyc_GIXL_1698_MONOMER or MetaCyc_GIXL_2052_MONOMER or MetaCyc_GIXL_2630_MONOMER or MetaCyc_GIXL_3013_MONOMER or MetaCyc_GIXL_3173_MONOMER | -
Carbon-dioxide:ammonia ligase (ADP-forming,carbamate-phosphorylating) | 3 H(+) + carbamoyl phosphate(2-) + 2 ADP + phosphate ⇌ CO(2) + NH4(+) + H2O + 2 ATP | intracellular | 6.3.4.16 | MetaCyc_GIXL_3230_MONOMER | -
Succinate-semialdehyde:NADP+ oxidoreductase | 2 H(+) + succinate(2-) + NADPH ⇌ 4-oxobutanoate + H2O + NADP(+) | intracellular | 1.2.1.16, 1.2.1.79 | HALXA_RS09690 or MetaCyc_GIXL_2013_MONOMER | -
L-alanine:oxaloacetate aminotransferase | pyruvate + L-aspartate(1-) ⇌ L-alanine zwitterion + oxaloacetate | intracellular | 2.6.1.12 | HALXA_RS13205 | -
L-Citrulline:L-aspartate ligase (AMP-forming) | H(+) + diphosphate(3-) + AMP + (N(omega)-L-arginino)succinate(1-) ⇌ L-citrulline zwitterion + ATP + L-aspartate(1-) | intracellular | 6.3.4.5 | HALXA_RS03380 or MetaCyc_GIXL_705_MONOMER | -
N-Acetyl-L-aspartate amidohydrolase | H2O + N-acetyl-L-aspartate(2-) ⇌ acetate + L-aspartate(1-) | intracellular | 3.5.1.15 | MetaCyc_GIXL_216_MONOMER or MetaCyc_GIXL_1219_MONOMER or MetaCyc_GIXL_1361_MONOMER or MetaCyc_GIXL_1933_MONOMER | -
2-(Nomega-L-arginino)succinate arginine-lyase (fumarate-forming) | L-argininium(1+) + fumarate(2-) ⇌ (N(omega)-L-arginino)succinate(1-) | intracellular | 4.3.2.1 | argH or MetaCyc_GIXL_706_MONOMER | -

Genes: purF, MetaCyc_GIXL_3509_MONOMER, purB, MetaCyc_GIXL_3020_MONOMER, HALXA_RS14835, MetaCyc_GIXL_3074_MONOMER, carA, carB, MetaCyc_GIXL_2052_MONOMER, MetaCyc_GIXL_3013_MONOMER, pyrB, pyrI, MetaCyc_GIXL_2555_MONOMER, MetaCyc_GIXL_2554_MONOMER, asnB, HALXA_RS08160, HALXA_RS12650, HALXA_RS18655, gltB, MetaCyc_GIXL_3709_MONOMER, MetaCyc_GIXL_1698_MONOMER, MetaCyc_GIXL_2630_MONOMER, MetaCyc_GIXL_1007_MONOMER, MetaCyc_GIXL_3869_MONOMER, HALXA_RS05830, HALXA_RS09615, HALXA_RS15435, HALXA_RS17435, MetaCyc_GIXL_1998_MONOMER, MetaCyc_GIXL_2619_MONOMER, MetaCyc_GIXL_3201_MONOMER, MetaCyc_GIXL_3468_MONOMER, MetaCyc_GIXL_3609_MONOMER, HALXA_RS03380, MetaCyc_GIXL_705_MONOMER, argH, MetaCyc_GIXL_706_MONOMER, HALXA_RS13205, MetaCyc_GIXL_568_MONOMER, MetaCyc_GIXL_1553_MONOMER, HALXA_RS09690, MetaCyc_GIXL_2013_MONOMER, gdhB, HALXA_RS09710, MetaCyc_GIXL_1426_MONOMER, MetaCyc_GIXL_2014_MONOMER, MetaCyc_GIXL_2017_MONOMER, HALXA_RS19175, HALXA_RS11915, glnA, MetaCyc_GIXL_1381_MONOMER, MetaCyc_GIXL_2325_MONOMER, glmS, MetaCyc_GIXL_1723_MONOMER, MetaCyc_GIXL_2441_MONOMER, MetaCyc_GIXL_1424_MONOMER, MetaCyc_GIXL_3173_MONOMER, MetaCyc_GIXL_216_MONOMER, MetaCyc_GIXL_1219_MONOMER, MetaCyc_GIXL_1361_MONOMER, MetaCyc_GIXL_1933_MONOMER, MetaCyc_GIXL_3230_MONOMER

Subsystem: Alanine, aspartate and glutamate metabolism